1263004.0 (lanl/friendlyNets): Reactions with no subsystem (part 2 of 2)
Organism: Firmicutes bacterium CAG:137
228 reactions and 150 genes.

reaction | equation | compartment | EC | gene rule | PMID
citrate oxaloacetate-lyase (forming acetate from the pro-S carboxymethyl group of citrate) | Citrate ⇌ Acetate + Oxaloacetate | cytosol | 4.1.3.6 | CDB31008.1 or CDB30103.1 or CDB31009.1 or CDB30104.1 or CDB31007.1 or CDB30102.1 | -
3-(indol-3-yl)pyruvate:ferredoxin oxidoreductase (decarboxylating,CoA-indole-acetylating) | Indolepyruvate + CoA + Oxidizedferredoxin ⇌ S-2-(Indol-3-yl)acetyl-CoA + CO2 + Reducedferredoxin | cytosol | 1.2.7.8 | CDB31136.1 or CDB31137.1 | -
Undecaprenyl-diphospho-N-acetylmuramoyl-(N-acetylglucosamine)- | Undecaprenyl-diphospho-N-acetylmuramoyl-(N-acetylglucosamine)-L-alanyl-D-glutamyl-L-lysyl-D-alanyl-D-alanine + ATP + NH3 → Undecaprenyl-diphospho-N-acetylmuramoyl-(N-acetylglucosamine)-L-alanyl-D-glutaminyl-L-lysyl-D-alanyl-D-alanine + ADP + Phosphate + H+ | cytosol | 6.3.1.2 | CDB30240.1 | -
guanylate kinase (GMP:dATP) | H+ + dATP + GMP ⇌ GDP + dADP | cytosol | - | CDB30324.1 | -
isohexadecanoyl-phosphatidylserine decarboxylase | Diisohexadecanoylphosphatidylserine + 2 H+ → Diisohexadecanoylphosphatidylethanolamine + CO2 | cytosol | 4.1.1.65 | CDB30744.1 | -
6-methyl-3-hydroxy-octanoyl-ACP hydro-lyase | 6-methyl-3-hydroxy-octanoyl-ACP ⇌ 6-methyl-trans-oct-2-enoyl-ACP + H2O | cytosol | 4.2.1.0 | CDB30349.1 | -
RNA transcription | → RNA transcription | cytosol | - | (CDB30833.1 or CDB30392.1) and CDB29477.1 and CDB30303.1 and CDB31133.1 and CDB29395.1 and (CDB30833.1 or CDB30392.1) and CDB31328.1 | -
isotetradecanoyl-UDP-glucosyltransferase (monoglucosyl) | 1,2-Diisotetradecanoyl-sn-glycerol + UDP-glucose ⇌ Monoglucosyl-1,2 diisotetradecanoylglycerol + UDP | cytosol | - | CDB30478.1 | -
isotetradecanoyl-UDP-glucosyltransferase (diglucosyl) | UDP-glucose + Monoglucosyl-1,2 diisotetradecanoylglycerol ⇌ UDP + Diglucosyl-1,2 diisotetradecanoylglycerol | cytosol | - | CDB30478.1 | -
isotetradecanoyl-lipoteichoic acid synthesis (n=24), linked, unsubstituted | Diglucosyl-1,2 diisotetradecanoylglycerol + 24 CDPglycerol ⇌ Isotetradecanoyllipoteichoic acid (n=24), linked, unsubstituted + 24 CMP + 24 H+ | cytosol | 2.7.8.12 | CDB29944.1 | -
isotetradecanoyl-lipoteichoic acid synthesis (n=24), linked, N-acetylglucosamine substituted | 24 UDP-N-acetylglucosamine + Isotetradecanoyllipoteichoic acid (n=24), linked, unsubstituted ⇌ Isotetradecanoyllipoteichoic acid (n=24), linked, N-acetyl-D-glucosamine + 24 UDP | cytosol | 2.7.8.- | CDB29100.1 | -
murein D,D-carboxypeptidase (murein5p4p) (periplasm) | two linked disacharide pentapeptide and tetrapeptide murein units (uncrosslinked, middle of chain) + H2O ⇌ D-Alanine + two linked disacharide tetrapeptide murein units (uncrosslinked, middle of chain) | cytosol | 3.4.16.4 | CDB29215.1 or CDB30343.1 or CDB29762.1 | -
murein D,D-carboxypeptidase (murein5px4p) (periplasm) | two disacharide linked murein units, pentapeptide crosslinked tetrapeptide (A2pm->D-ala) (middle of chain) + H2O ⇌ D-Alanine + two disacharide linked murein units, tetrapeptide corsslinked tetrapeptide (A2pm->D-ala) (middle of chain) | cytosol | 3.4.16.4 | CDB29215.1 or CDB30343.1 or CDB29762.1 | -
D-alanine-poly(phosphoribitol) ligase | 45 ATP + 45 D-Alanine + Prenol-45n teichoic acid → Prenol-45n teichoic acid-alanine substituted + 45 PPi + 45 AMP + 90 H+ | cytosol | 6.1.1.13 | - | -
stearoyl-lipoteichoic acid synthesis (n=24), unlinked, D-alanine substituted | 24 ATP + 24 D-Alanine + Stearoyllipoteichoic acid (n=24), linked, unsubstituted → 24 PPi + 24 AMP + 48 H+ + Stearoyllipoteichoic acid (n=24), linked, D-alanine substituted | cytosol | - | - | -
murein D,D-endopeptidase (murein4px4p) (periplasm) | two disacharide linked murein units, tetrapeptide corsslinked tetrapeptide (A2pm->D-ala) (middle of chain) + H2O ⇌ two linked disacharide tetrapeptide murein units (uncrosslinked, middle of chain) | cytosol | - | CDB29215.1 or CDB30343.1 or CDB29762.1 | -
3-hydroxyacyl-[acyl-carrier-protein] dehydratase (n-C18:1) | (R)-3-hydroxy-cis-vacc-11-enoyl-[acyl-carrier protein] ⇌ trans-3-cis-11-vacceoyl-[acyl-carrier protein] + H2O | cytosol | 4.2.1.61 | CDB30349.1 | -
CDP-diacylglycerol synthetase (n-C12:0) | 1,2-didodecanoyl-sn-glycerol 3-phosphate + CTP → CDP-1,2-didodecanoylglycerol + PPi + H+ | cytosol | 2.7.7.41 | CDB29072.1 | -
aminopeptidase | Ala-Leu + H2O → L-Leucine + L-Alanine | cytosol | 3.4.13.18 | CDB29388.1 or CDB29585.1 | -
Phosphatidylserine decarboxylase (n-C12:0) | phosphatidylserine didodecanoyl + 2 H+ → phosphatidylethanolamine didodecanoyl + CO2 | cytosol | 4.1.1.65 | CDB30744.1 | -
FACOAL170(anteiso) | fa12 + ATP + CoA → fa12coa + PPi + AMP | cytosol | 6.2.1.3 | CDB30057.1 | -
Protein biosynthesis | → Protein biosynthesis | cytosol | - | CDB29465.1 or (CDB29419.1 and CDB31195.1 and CDB30410.1 and CDB30345.1 and CDB29445.1 and CDB29160.1 and CDB31402.1 and CDB30063.1 and CDB29384.1 and CDB29382.1 and CDB30746.1 and CDB29437.1 and CDB29379.1 and CDB29158.1 and CDB29139.1 and CDB29392.1 and CDB30575.1 and CDB29373.1 and CDB30732.1 and CDB29157.1 and CDB31401.1 and CDB31406.1 and CDB29907.1 and CDB31405.1 and CDB30643.1 and CDB30499.1 and CDB30147.1 and CDB29376.1 and CDB29476.1 and CDB29426.1 and CDB30215.1 and CDB31403.1 and CDB29378.1 and CDB30854.1 and CDB29385.1 and CDB30438.1 and CDB31404.1 and CDB29877.1 and CDB29468.1 and CDB30013.1 and CDB30320.1 and CDB30546.1 and CDB29375.1 and CDB30937.1 and CDB29464.1 and CDB29381.1 and CDB30556.1 and CDB29380.1 and CDB30347.1 and CDB29391.1 and CDB30830.1 and CDB31222.1 and CDB29971.1 and CDB29383.1 and CDB29396.1 and CDB29394.1 and CDB30874.1 and CDB29513.1 and CDB30901.1 and CDB30831.1 and CDB31221.1 and CDB29393.1 and CDB31400.1 and CDB31060.1 and CDB29374.1 and CDB30061.1 and CDB29377.1) or CDB29161.1 or CDB29428.1 | -
anteisopentadecanoyl-phosphatidylserine decarboxylase | Dianteisopentadecanoylphosphatidylserine + 2 H+ → Dianteisopentadecanoylphosphatidylethanolamine + CO2 | cytosol | 4.1.1.65 | CDB30744.1 | -
stearoyl-UDP-glucosyltransferase (monoglucosyl) | 1,2-Diacyl-sn-glycerol dioctadecanoyl + UDP-glucose ⇌ Monoglucosyl-1,2 distearoylglycerol + UDP | cytosol | - | CDB30478.1 | -
stearoyl-UDP-glucosyltransferase (diglucosyl) | UDP-glucose + Monoglucosyl-1,2 distearoylglycerol ⇌ UDP + Diglucosyl-1,2 distearoylglycerol | cytosol | - | CDB30478.1 | -
stearoyl-lipoteichoic acid synthesis (n=24), linked, unsubstituted | Diglucosyl-1,2 distearoylglycerol + 24 CDPglycerol ⇌ Stearoyllipoteichoic acid (n=24), linked, unsubstituted + 24 CMP + 24 H+ | cytosol | 2.7.8.12 | CDB29944.1 | -
stearoyl-lipoteichoic acid synthesis (n=24), linked, N-acetylglucosamine substituted | 24 UDP-N-acetylglucosamine + Stearoyllipoteichoic acid (n=24), linked, unsubstituted ⇌ Stearoyllipoteichoic acid (n=24), linked, N-acetyl-D-glucosamine + 24 UDP | cytosol | 2.7.8.- | CDB29100.1 | -
stearoyl-lipoteichoic acid synthesis (n=24), linked, glucose substituted | 24 UDP-glucose + Stearoyllipoteichoic acid (n=24), linked, unsubstituted → 24 UDP + Stearoyllipoteichoic acid (n=24), linked, glucose substituted | cytosol | 2.4.1.52 | - | -
polyphosphate kinase | ATP + Phosphate ⇌ ADP + PPi | cytosol | 2.7.4.1 | CDB30754.1 | -
Phosphatidylserine decarboxylase (n-C16:1) | phosphatidylserine dihexadec-9-enoyl + 2 H+ → phosphatidylethanolamine dihexadec-9enoyl + CO2 | cytosol | 4.1.1.65 | CDB30744.1 | -
CDP-diacylglycerol synthetase (n-C16:1) | 1,2-dihexadec-9-enoyl-sn-glycerol 3-phosphate + CTP → CDP-1,2-dihexadec-9-enoylglycerol + PPi + H+ | cytosol | 2.7.7.41 | CDB29072.1 | -
anteisopentadecanoyl-phosphatidate cytidylyltransferase | 1,2-dianteisopentadecanoyl-sn-glycerol 3-phosphate + CTP → PPi + H+ + CDP-1,2-dianteisopentadecanoylglycerol | cytosol | 2.7.7.41 | CDB29072.1 | -
N-Acetyl-D-glucosamine(anhydrous)N-Acetylmuramyl-tripeptide amidase | N-Acetyl-D-glucosamine(anhydrous)N-Acetylmuramyl-tripeptide + H2O ⇌ L-alanine-D-glutamate-meso-2,6-diaminoheptanedioate + N-Acetyl-D-glucosamine(anhydrous)N-Acetylmuramic acid | cytosol | - | CDB29793.1 | -
anhydrous-N-Acetylmuramyl-tripeptide amidase | 1,6-anhydrous-N-Acetylmuramyl-tripeptide + H2O ⇌ 1,6-anhydrous-N-Acetylmuramate + L-alanine-D-glutamate-meso-2,6-diaminoheptanedioate | cytosol | - | CDB29793.1 | -
anhydrous-N-Acetylmuramyl-tetrapeptide amidase | 1,6-anhydrous-N-Acetylmuramyl-tetrapeptide + H2O ⇌ L-alanine-D-glutamate-meso-2,6-diaminoheptanedioate-D-alanine + 1,6-anhydrous-N-Acetylmuramate | cytosol | - | CDB29793.1 | -
N-Acetyl-D-glucosamine(anhydrous)N-Acetylmuramyl-tetrapeptide amidase | N-Acetyl-D-glucosamine(anhydrous)N-Acetylmuramyl-tetrapeptide + H2O ⇌ L-alanine-D-glutamate-meso-2,6-diaminoheptanedioate-D-alanine + N-Acetyl-D-glucosamine(anhydrous)N-Acetylmuramic acid | cytosol | - | CDB29793.1 | -
Lysophospholipase L2 (2-acylglycerophosphoglycerol, n-C14:1) | 2-Acyl-sn-glycero-3-phosphoglycerol tetradec-7-enoyl + H2O → H+ + Glycerophosphoglycerol + tetradecenoate | cytosol | 3.1.1.5 | CDB29112.1 | -
1-Deoxy-D-xylulose kinase | 1-Deoxy-D-xylulose + ATP → ADP + H+ + 1-deoxy-D-xylulose5-phosphate | cytosol | 2.7.1.- | CDB29960.1 | -
isopentadecanoyl-phosphatidylserine decarboxylase | Diisopentadecanoylphosphatidylserine + 2 H+ → Diisopentadecanoylphosphatidylethanolamine + CO2 | cytosol | 4.1.1.65 | CDB30744.1 | -
ATP:D-fructose 6-phosphotransferase | D-Fructose + ATP → ADP + H+ + D-fructose-6-phosphate | cytosol | 2.7.1.1, 2.7.1.4 | CDB29370.1 | -
D-mannose-6-phosphate aldose-ketose-isomerase | D-mannose-6-phosphate ⇌ D-fructose-6-phosphate | cytosol | 5.3.1.8 | CDB29371.1 | -
D-glucose-6-phosphate aldose-ketose-isomerase | D-glucose-6-phosphate ⇌ D-fructose-6-phosphate | cytosol | 5.3.1.9 | CDB29449.1 | -
isoheptadecanoyl-UDP-glucosyltransferase (monoglucosyl) | 1,2-Diisoheptadecanoyl-sn-glycerol + UDP-glucose ⇌ Monoglucosyl-1,2 diisoheptadecanoylglycerol + UDP | cytosol | - | CDB30478.1 | -
isoheptadecanoyl-UDP-glucosyltransferase (diglucosyl) | UDP-glucose + Monoglucosyl-1,2 diisoheptadecanoylglycerol ⇌ UDP + Diglucosyl-1,2 diisoheptadecanoylglycerol | cytosol | - | CDB30478.1 | -
isoheptadecanoyl-lipoteichoic acid synthesis (n=24), linked, unsubstituted | Diglucosyl-1,2 diisoheptadecanoylglycerol + 24 CDPglycerol ⇌ Isoheptadecanoyllipoteichoic acid (n=24), linked, unsubstituted + 24 CMP + 24 H+ | cytosol | 2.7.8.12 | CDB29944.1 | -
13-methyl-3-hydroxy-tetra-decanoyl-ACP hydro-lyase | 13-methyl-3-hydroxy-tetra-decanoyl-ACP ⇌ 13-methyl-trans-tetra-dec-2-enoyl-ACP + H2O | cytosol | 4.2.1.0 | CDB30349.1 | -
anteisoheptadecanoyl-phosphatidate cytidylyltransferase | 1,2-dianteisoheptadecanoyl-sn-glycerol 3-phosphate + CTP → CDP-1,2-dianteisoheptadecanoylglycerol + PPi + H+ | cytosol | 2.7.7.41 | CDB29072.1 | -
3-hydroxyacyl-[acyl-carrier-protein] dehydratase (n-C18:0) | R-3-Hydroxyoctadecanoyl-acyl-carrierprotein- ⇌ trans-octadec-2-enoyl-[acyl-carrier protein] + H2O | cytosol | 4.2.1.61 | CDB30349.1 | -
Phosphatidylserine decarboxylase (n-C16:0) | phosphatidylserine dihexadecanoyl + 2 H+ → phosphatidylethanolamine dihexadecanoyl + CO2 | cytosol | 4.1.1.65 | CDB30744.1 | -
3-Oxooctodecanoyl-ACP:malonyl-[acyl-carrier-protein] C-acyltransferase (decarboxylating) | hexadecanoyl-acp + Malonyl-acyl-carrierprotein- → CO2 + ACP + 3-Oxooctodecanoyl-ACP | cytosol | 2.3.1.0 | CDB30350.1 | -
3-Hydroxyoctodecanoyl-ACP:NADP+ oxidoreductase | 3-Oxooctodecanoyl-ACP + NADPH + H+ ⇌ 3-Hydroxyoctodecanoyl-ACP + NADP | cytosol | 1.1.1.0 | CDB30351.1 | -
trans-Octodec-2-enoyl-ACP hydro-lyase | 3-Hydroxyoctodecanoyl-ACP ⇌ trans-Octodec-2-enoyl-ACP + H2O | cytosol | 4.2.1.0 | CDB30349.1 | -
L-Lactate dehydrogenase (menaquinone) | L-Lactate + Menaquinone 8 → Pyruvate + Menaquinol 8 | cytosol | 1.1.2.3 | CDB31157.1 or CDB30570.1 or CDB30520.1 or CDB29104.1 | -
9-methyl-3-hydroxy-decanoyl-ACP hydro-lyase | 9-methyl-3-hydroxy-decanoyl-ACP ⇌ 9-methyl-trans-dec-2-enoyl-ACP + H2O | cytosol | 4.2.1.0 | CDB30349.1 | -
Lysophospholipase L2 (2-acylglycerophosphoethanolamine, n-C14:1) | 2-Acyl-sn-glycero-3-phosphoethanolamine tetradec-7-enoyl + H2O → H+ + Glycerophosphoethanolamine + tetradecenoate | cytosol | 3.1.1.5 | CDB29112.1 | -
isotetradecanoyl-phosphatidylserine decarboxylase | Diisotetradecanoylphosphatidylserine + 2 H+ → Diisotetradecanoylphosphatidylethanolamine + CO2 | cytosol | 4.1.1.65 | CDB30744.1 | -
FACOAL140(ISO) | fa1 + ATP + CoA → fa1coa + PPi + AMP | cytosol | 6.2.1.3 | CDB30057.1 | -
CDP-diacylglycerol synthetase (n-C18:1) | 1,2-dioctadec-11-enoyl-sn-glycerol 3-phosphate + CTP → PPi + H+ + CDP-1,2-dioctadec-11-enoylglycerol | cytosol | 2.7.7.41 | CDB29072.1 | -
CDP-diacylglycerol synthetase (n-C16:0) | 1,2-dihexadecanoyl-sn-glycerol 3-phosphate + CTP → PPi + H+ + CDP-1,2-dihexadecanoylglycerol | cytosol | 2.7.7.41 | CDB29072.1 | -
FACOAL170(ISO) | fa11 + ATP + CoA → fa11coa + PPi + AMP | cytosol | 6.2.1.3 | CDB30057.1 | -
anteisoheptadecanoyl-phosphatidylserine decarboxylase | Dianteisoheptadecanoylphosphatidylserine + 2 H+ → Dianteisoheptadecanoylphosphatidylethanolamine + CO2 | cytosol | 4.1.1.65 | CDB30744.1 | -
Lysophospholipase L1 (2-acylglycerophosphoethanolamine, n-C18:0) (periplasm) | H2O + H+ + L-2-Lysophosphatidylethanolamine → Glycerophosphoethanolamine + ocdca | cytosol | 3.1.1.5 | CDB29112.1 | -
isohexadecanoyl-UDP-glucosyltransferase (monoglucosyl) | 1,2-Diisohexadecanoyl-sn-glycerol + UDP-glucose ⇌ UDP + Monoglucosyl-1,2 diisohexadecanoylglycerol | cytosol | - | CDB30478.1 | -
isohexadecanoyl-UDP-glucosyltransferase (diglucosyl) | Monoglucosyl-1,2 diisohexadecanoylglycerol + UDP-glucose ⇌ UDP + Diglucosyl-1,2 diisohexadecanoylglycerol | cytosol | - | CDB30478.1 | -
isohexadecanoyl-lipoteichoic acid synthesis (n=24), linked, unsubstituted | 24 CDPglycerol + Diglucosyl-1,2 diisohexadecanoylglycerol ⇌ Isohexadecanoyllipoteichoic acid (n=24), linked, unsubstituted + 24 CMP + 24 H+ | cytosol | 2.7.8.12 | CDB29944.1 | -
isohexadecanoyl-lipoteichoic acid synthesis (n=24), linked, N-acetylglucosamine substituted | 24 UDP-N-acetylglucosamine + Isohexadecanoyllipoteichoic acid (n=24), linked, unsubstituted ⇌ Isohexadecanoyllipoteichoic acid (n=24), linked, N-acetyl-D-glucosamine + 24 UDP | cytosol | 2.7.8.- | CDB29100.1 | -
palmitoyl-UDP-glucosyltransferase (monoglucosyl) | 1,2-Diacyl-sn-glycerol dihexadecanoyl + UDP-glucose ⇌ UDP + Monoglucosyl-1,2 dipalmitoylglycerol | cytosol | - | CDB30478.1 | -
palmitoyl-UDP-glucosyltransferase (diglucosyl) | Monoglucosyl-1,2 dipalmitoylglycerol + UDP-glucose ⇌ Diglucosyl-1,2 dipalmitoylglycerol + UDP | cytosol | - | CDB30478.1 | -
palmitoyl-lipoteichoic acid synthesis (n=24), linked, unsubstituted | 24 CDPglycerol + Diglucosyl-1,2 dipalmitoylglycerol ⇌ 24 CMP + 24 H+ + Palmitoyllipoteichoic acid (n=24), linked, unsubstituted | cytosol | 2.7.8.12 | CDB29944.1 | -
palmitoyl-lipoteichoic acid synthesis (n=24), linked, N-acetylglucosamine substituted | Palmitoyllipoteichoic acid (n=24), linked, unsubstituted + 24 UDP-N-acetylglucosamine ⇌ Palmitoyllipoteichoic acid (n=24), linked, N-acetyl-D-glucosamine + 24 UDP | cytosol | 2.7.8.- | CDB29100.1 | -
FACOAL150(ISO) | fa3 + ATP + CoA → fa3coa + PPi + AMP | cytosol | 6.2.1.3 | CDB30057.1 | -
isopentadecanoyl-phosphatidate cytidylyltransferase | 1,2-diisopentadecanoyl-sn-glycerol 3-phosphate + CTP → PPi + H+ + CDP-1,2-diisopentadecanoylglycerol | cytosol | 2.7.7.41 | CDB29072.1 | -
Phosphatidylserine decarboxylase (n-C14:1) | phosphatidylserine ditetradec-7-enoyl + 2 H+ → phosphatidylethanolamine ditetradec-7-enoyl + CO2 | cytosol | 4.1.1.65 | CDB30744.1 | -
Lysophospholipase L2 (2-acylglycerophosphotidate, n-C14:1) | 2-tetradec-7-enoyl-sn-glycerol 3-phosphate + H2O → 2 H+ + Glycerol-3-phosphate + tetradecenoate | cytosol | 3.1.1.5 | CDB29112.1 | -
murein D,D-endopeptidase (murein4px4px4p) (periplasm) | three disacharide linked murein units (tetrapeptide crosslinked tetrapeptide (A2pm->D-ala) & tetrapeptide corsslinked tetrapeptide (A2pm->D-ala)) (middle of chain) + H2O ⇌ three disacharide linked murein units (tetrapeptide crosslinked tetrapeptide (A2pm->D-ala), one uncrosslinked tetrapaptide) (middle of chain) | cytosol | - | CDB29215.1 or CDB30343.1 or CDB29762.1 | -
Undecaprenyl-diphospho-N-acetylmuramoyl-(N-acetylglucosamine)- | ATP + NH3 + Undecaprenyl-diphospho-N-acetylmuramoyl--N-acetylglucosamine-L-ala-D-glu-meso-2-6-diaminopimeloyl-D-ala-D-ala → Undecaprenyl-diphospho-N-acetylmuramoyl-(N-acetylglucosamine)-L-alanyl-D-glutaminyl-meso-2,6-diaminopimeloyl-D-alanyl-D-alanine + ADP + Phosphate + H+ | cytosol | 6.3.1.2 | CDB30240.1 | -
Phosphatidylserine decarboxylase (n-C18:1) | phosphatidylserine dioctadec-11-enoyl + 2 H+ → phosphatidylethanolamine dioctadec-11-enoyl + CO2 | cytosol | 4.1.1.65 | CDB30744.1 | -
CDP-glycerol:poly(glycerophosphate) glycerophosphotransferase | 45 CDPglycerol + N-Acetyl-beta-D-mannosaminyl-1,4-N-acetyl-D- glucosaminyldiphosphoundecaprenol ⇌ Prenol-45n teichoic acid + 45 CMP + 45 H+ | cytosol | 2.7.8.12 | CDB29944.1 | -
Poly(glycerol-phosphate) alpha-glucosyltransferase | 45 UDP-glucose + Prenol-45n teichoic acid → 45 UDP + Prenol-45n teichoic acid-glucose substituted | cytosol | 2.4.1.52 | - | -
isoheptadecanoyl-phosphatidylserine decarboxylase | Diisoheptadecanoylphosphatidylserine + 2 H+ → Diisoheptadecanoylphosphatidylethanolamine + CO2 | cytosol | 4.1.1.65 | CDB30744.1 | -
isopentadecanoyl-UDP-glucosyltransferase (monoglucosyl) | 1,2-Diisopentadecanoyl-sn-glycerol + UDP-glucose ⇌ UDP + Monoglucosyl-1,2 diisopentadecanoylglycerol | cytosol | - | CDB30478.1 | -
isopentadecanoyl-UDP-glucosyltransferase (diglucosyl) | Monoglucosyl-1,2 diisopentadecanoylglycerol + UDP-glucose ⇌ Diglucosyl-1,2 diisopentadecanoylglycerol + UDP | cytosol | - | CDB30478.1 | -
isopentadecanoyl-lipoteichoic acid synthesis (n=24), linked, unsubstituted | 24 CDPglycerol + Diglucosyl-1,2 diisopentadecanoylglycerol ⇌ 24 CMP + 24 H+ + Isopentadecanoyllipoteichoic acid (n=24), linked, unsubstituted | cytosol | 2.7.8.12 | CDB29944.1 | -
isopentadecanoyl-lipoteichoic acid synthesis (n=24), linked, N-acetylglucosamine substituted | Isopentadecanoyllipoteichoic acid (n=24), linked, unsubstituted + 24 UDP-N-acetylglucosamine ⇌ Isopentadecanoyllipoteichoic acid (n=24), linked, N-acetyl-D-glucosamine + 24 UDP | cytosol | 2.7.8.- | CDB29100.1 | -
Maltodextrin phosphorylase (maltohexaose) | Maltohexaose + Phosphate ⇌ Glucose-1-phosphate + Maltopentaose | cytosol | - | CDB29720.1 | -
Maltodextrin phosphorylase (maltopentaose) | Maltopentaose + Phosphate ⇌ Glucose-1-phosphate + Maltotetraose | cytosol | - | CDB29720.1 | -
1,4-alpha-glucan-branching enzyme | Phosphate + Glycogen ⇌ Glucose-1-phosphate + glycogen(n-1) | cytosol | - | CDB29720.1 | -
glycogen synthase (ADPGlc) | glycogen(n-1) + ADPglucose ⇌ Glycogen + ADP | cytosol | 2.4.1.21 | CDB30151.1 | -
3-hydroxyacyl-[acyl-carrier-protein] dehydratase (n-C14:1) | (R)-3-hydroxy-cis-myristol-7-eoyl-[acyl-carrier protein] ⇌ trans-3-cis-7-myristoleoyl-[acyl-carrier protein] + H2O | cytosol | 4.2.1.61 | CDB30349.1 | -
myristoyl-UDP-glucosyltransferase (monoglucosyl) | 1,2-Diacyl-sn-glycerol ditetradecanoyl + UDP-glucose ⇌ UDP + Monoglucosyl-1,2 dimyristoylglycerol | cytosol | - | CDB30478.1 | -
myristoyl-UDP-glucosyltransferase (diglucosyl) | Monoglucosyl-1,2 dimyristoylglycerol + UDP-glucose ⇌ UDP + Diglucosyl-1,2 dimyristoylglycerol | cytosol | - | CDB30478.1 | -
myristoyl-lipoteichoic acid synthesis (n=24), linked, unsubstituted | Diglucosyl-1,2 dimyristoylglycerol + 24 CDPglycerol ⇌ Myristoyllipoteichoic acid (n=24), linked, unsubstituted + 24 CMP + 24 H+ | cytosol | 2.7.8.12 | CDB29944.1 | -
myristoyl-lipoteichoic acid synthesis (n=24), linked, N-acetylglucosamine substituted | 24 UDP-N-acetylglucosamine + Myristoyllipoteichoic acid (n=24), linked, unsubstituted ⇌ Myristoyllipoteichoic acid (n=24), linked, N-acetyl-D-glucosamine + 24 UDP | cytosol | 2.7.8.- | CDB29100.1 | -
Cystathionine L-homocysteine-lyase (deaminating) | Cystathionine + H2O → NH3 + Pyruvate + Homocysteine | cytosol | 4.4.1.8 | CDB30879.1 | -
4-amino-2-methyl-5-phosphomethylpyrimidine synthetase | H2O + NAD + AIR ⇌ NADH + 2 Formate + 4 H+ + 4-Amino-5-phosphomethyl-2-methylpyrimidine | cytosol | - | CDB29193.1 | -
isoheptadecanoyl-phosphatidate cytidylyltransferase | 1,2-diisoheptadecanoyl-sn-glycerol 3-phosphate + CTP → PPi + H+ + CDP-1,2-diisoheptadecanoylglycerol | cytosol | 2.7.7.41 | CDB29072.1 | -
CDP-diacylglycerol synthetase (n-C14:0) | 1,2-ditetradecanoyl-sn-glycerol 3-phosphate + CTP → PPi + H+ + CDP-1,2-ditetradecanoylglycerol | cytosol | 2.7.7.41 | CDB29072.1 | -
polyphosphate kinase | ATP + PPi + H+ ⇌ ADP + Triphosphate | cytosol | 2.7.4.1 | CDB30754.1 | -
adenylate kinase (Inorganic triphosphate) | AMP + Triphosphate ⇌ ADP + PPi | cytosol | - | CDB29387.1 | -
rxn42230_c0 | Reduced-Flavoproteins + 2 Cbi(II) + 2 ATP ⇌ Oxidized-Flavoproteins + 3 H+ + 2 Triphosphate + 2 Adenosyl cobinamide | cytosol | 2.5.1.17 | CDB29727.1 or CDB29727.1 | -
rxn04132 | 5-Hydroxyisourate + H2O → CO2 + H+ + (R)-Allantoin | cytosol | - | - | -
rxn04133 | H2O + 5-Hydroxyisourate → Allantoin + CO2 + H+ | cytosol | - | - | -
RXN-13329 | Glyoxalate + NH3 → Iminoglycine + H2O | cytosol | - | - | -
rxn12008 | all-trans-Heptaprenyl diphosphate + Isopentenyldiphosphate → Farnesylfarnesylgeraniol + PPi + H+ | cytosol | 2.5.1.- | - | -
O-Succinylbenzoyl-CoA 1,4-dihydroxy-2-naphthoate-lyase | Succinylbenzoyl-CoA → CoA + 1-4-Dihydroxy-2-naphthoate | cytosol | 4.1.3.36 | - | -
TECA4S | 30 UDP-N-acetyl-D-galactosamine + H2O + 30 UDP-glucose → 30 UDP + 30 H+ + 30 UMP + tcam | cytosol | - | - | -
nitrite Reductase (Ubiquinole-8, periplasm) | Nitrite + 2 H+ + 3 Ubiquinol-8 → 2 H2O + NH3 + 3 Ubiquinone-8 | cytosol | - | - | -
diacylglycerol kinase (n-C18:0) | ATP + 1,2-Diacyl-sn-glycerol dioctadecanoyl → ADP + 1,2-dioctadecanoyl-sn-glycerol 3-phosphate | cytosol | 2.7.1.107 | - | -
CDP-diacylglycerol synthetase (n-C18:0) | 1,2-dioctadecanoyl-sn-glycerol 3-phosphate + CTP → CDP-1,2-dioctadecanoylglycerol + PPi + H+ | cytosol | 2.7.7.41 | CDB29072.1 | -
Adenosine 3',5'-bisphosphate 3'-phosphohydrolase | H2O + Adenosine 3-5-bisphosphate → Phosphate + AMP | cytosol | 3.1.3.7 | - | -
uridine phosphorylase | Phosphate + Deoxyuridine → Uracil + Ribose 1-phosphate | cytosol | - | - | -
4-amino-2-methyl-5-phosphomethylpyrimidine synthetase | H2O + AIR → 2 Formate + 4 H+ + 4-Amino-5-phosphomethyl-2-methylpyrimidine | cytosol | - | - | -
RXN-7678 | Chlorophyll b + NADP → 7(1)-Hydroxychlorophyll a + NADPH + O2 | cytosol | - | - | -
biotin-carboxyl-carrier-protein:carbon-dioxide ligase (ADP-forming) | H2CO3 + Holo-[carboxylase] + ATP → Carboxybiotin-carboxyl-carrier protein + ADP + Phosphate + H+ | cytosol | 6.3.4.14 | CDB30530.1 | -
Acetyl-CoA:carbon-dioxide ligase (ADP-forming) | Acetyl-CoA + Carboxybiotin-carboxyl-carrier protein → Malonyl-CoA + Holo-[carboxylase] | cytosol | 6.4.1.2 | CDB30360.1 and CDB30361.1 | -